Histidine metabolism in Leyella stercorea DSM 18206
Subsystem of 1002367.3 (emmamglass/ProbioticsAndWomensHealth), a genome-scale metabolic model of Leyella stercorea DSM 18206. It holds 7 reactions and 6 genes.
The model file names no subsystems; reactions are grouped by the subsystem or pathway that their identifiers have in BiGG, VMH, KEGG or MetaCyc, so a group may be only a fragment of its pathway.
Gene identifiers with a prefix, such as pmz:HMPREF0659_A6722, appear to be sequence matches in KEGG and can belong to other species.

- 4-Imidazolone-5-propanoate <=> Urocanate + H2O in the cytosol. 4,5-Dihydro-4-oxo-5-imidazolepropanoate hydro-lyase (EC 4.2.1.49), encoded by pmz:HMPREF0659_A6722.
- H2O + 4-Imidazolone-5-propanoate => N-Formimino-L-glutamate in the cytosol. 4-imidazolone-5-propanoate amidohydrolase (EC 3.5.2.7), encoded by pje:CRM71_10920.
- 5-Formiminotetrahydrofolate + L-Glutamate <=> Tetrahydrofolate + N-Formimino-L-glutamate in the cytosol. 5-Formiminotetrahydrofolate:L-glutamate N-formiminotransferase (EC 2.1.2.5), encoded by pje:CRM71_10935.
- imidazole acetol-phosphate + L-Glutamate <=> L-histidinol-phosphate + 2-Oxoglutarate in the cytosol. 5-Amino-2-oxopentanoate:2-oxoglutarate aminotransferase (EC 2.6.1.9), encoded by pdt:Prede_0674.
- L-Histidinol + NAD <=> NADH + H+ + L-Histidinal in the cytosol. Histidinol dehydrogenase (EC 1.1.1.23), encoded by tpi:TREPR_3204.
- L-Histidinal + H2O + NAD <=> NADH + 2 H+ + L-Histidine in the cytosol. Histidinal dehydrogenase (EC 1.1.1.23), encoded by tpi:TREPR_3204.
- L-Histidine => Urocanate + NH3 in the cytosol. L-Histidine Ammonia-Lyase (Urocanate-Forming) (EC 4.3.1.3), encoded by pit:PIN17_A1824.

Genes: pmz:HMPREF0659_A6722, pje:CRM71_10920, pit:PIN17_A1824, pdt:Prede_0674, pje:CRM71_10935, tpi:TREPR_3204